Cardiolipin Biosynthesis CL(a-13:0/i-19:0/a-25:0/i-16:0) (SMP0047613, PW048519)

Organism: Homo sapiens
Category: Disease

Summary:
Cardiolipin (CL) is an important component of the inner mitochondrial membrane where it constitutes about 20% of the total lipid composition. It is essential for the optimal function of numerous enzymes that are involved in mitochondrial energy metabolism. (Wikipedia) Cardiolipin biosynthesis occurs mainly in the mitochondria, but there also exists an alternative synthesis route for CDP-diacylglycerol that takes place in the endoplasmic reticulum. This second route may supplement this pathway. All membrane-localized enzymes are coloured dark green in the image. First, dihydroxyacetone phosphate (or glycerone phosphate) from glycolysis is used by the cytosolic enzyme glycerol-3-phosphate dehydrogenase [NAD(+)] to synthesize sn-glycerol 3-phosphate. Second, the mitochondrial outer membrane enzyme glycerol-3-phosphate acyltransferase esterifies an acyl-group to the sn-1 position of sn-glycerol 3-phosphate to form 1-acyl-sn-glycerol 3-phosphate (lysophosphatidic acid or LPA). Third, the enzyme 1-acyl-sn-glycerol-3-phosphate acyltransferase converts LPA into phosphatidic acid (PA or 1,2-diacyl-sn-glycerol 3-phosphate) by esterifying an acyl-group to the sn-2 position of the glycerol backbone. PA is then transferred to the inner mitochondrial membrane to continue cardiolipin synthesis. Fourth, magnesium-dependent phosphatidate cytidylyltransferase catalyzes the conversion of PA into CDP-diacylglycerol. Fifth, CDP-diacylglycerol--glycerol-3-phosphate 3-phosphatidyltransferase synthesizes phosphatidylglycerophosphate (PGP). Sixth, phosphatidylglycerophosphatase and protein-tyrosine phosphatase dephosphorylates PGP to form phosphatidylglycerol (PG). Last, cardiolipin synthase catalyzes the synthesis of cardiolipin by transferring a phosphatidyl group from a second CDP-diacylglycerol to PG. It requires a divalent metal cation cofactor. Newly synthesized cardiolipins undergo remodeling, a process carried out by the enzyme tafazzin. A mutated tafazzin gene disrupts this post-synthetic remodeling and causes Barth syndrome (BTHS), an X-linked human disease (PMID: 16973164). BTHS patients seem to lack acyl specificity and consequently, many potential cardiolipin species can exist (PMID: 16226238).

Steps:
1. NADH + Dihydroxyacetone phosphate + Hydrogen Ion => NAD + Glycerol 3-phosphate; enzyme: Glycerol-3-phosphate dehydrogenase [NAD(+)], cytoplasmic (GPD1)
2. Anteisotridecanoyl-CoA + Glycerol 3-phosphate => Coenzyme A + LPA(a-13:0/0:0); enzyme: Glycerol-3-phosphate acyltransferase 1, mitochondrial (GPAM)
3. LPA(a-13:0/0:0) + Isononadecanoyl-CoA => Coenzyme A + PA(a-13:0/i-19:0); enzyme: 1-acyl-sn-glycerol-3-phosphate acyltransferase epsilon (AGPAT5)
4. Cytidine triphosphate + PA(a-13:0/i-19:0) => CDP-DG(a-13:0/i-19:0) + Pyrophosphate; enzyme: Phosphatidate cytidylyltransferase 2 (CDS2); EC 2.7.7.41
5. CDP-DG(a-13:0/i-19:0) + Glycerol 3-phosphate => Cytidine monophosphate + PGP(a-13:0/i-19:0); enzyme: CDP-diacylglycerol--glycerol-3-phosphate 3-phosphatidyltransferase, mitochondrial (PGS1); EC 2.7.8.5
6. Water + PGP(a-13:0/i-19:0) => PG(a-13:0/i-19:0) + Phosphate; enzyme: Phosphatidylglycerophosphatase and protein-tyrosine phosphatase 1 (PTPMT1)
7. PG(a-13:0/i-19:0) + CDP-DG(a-25:0/i-16:0) => Cytidine monophosphate + CL(a-13:0/i-19:0/a-25:0/i-16:0); enzyme: Cardiolipin synthase (CRLS1)

Linked pathways:
Glycolysis via Dihydroxyacetone phosphate

Proteins:
Phosphatidate cytidylyltransferase 2 (CDS2, O95674); Cardiolipin synthase (CRLS1, Q9UJA2); CDP-diacylglycerol--glycerol-3-phosphate 3-phosphatidyltransferase, mitochondrial (PGS1, Q32NB8); Glycerol-3-phosphate acyltransferase 1, mitochondrial (GPAM, Q9HCL2); Glycerol-3-phosphate dehydrogenase [NAD(+)], cytoplasmic (GPD1, P21695); Phosphatidylglycerophosphatase and protein-tyrosine phosphatase 1 (PTPMT1, Q8WUK0); 1-acyl-sn-glycerol-3-phosphate acyltransferase epsilon (AGPAT5, Q9NUQ2)

Metabolites:
Anteisotridecanoyl-CoA; CDP-DG(a-13:0/i-19:0); CDP-DG(a-25:0/i-16:0); CL(a-13:0/i-19:0/a-25:0/i-16:0); Coenzyme A; Cytidine monophosphate; Cytidine triphosphate; Dihydroxyacetone phosphate; Glycerol 3-phosphate; Hydrogen Ion; Isononadecanoyl-CoA; LPA(a-13:0/0:0); NAD; NADH; PA(a-13:0/i-19:0); PG(a-13:0/i-19:0); PGP(a-13:0/i-19:0); Phosphate; Pyrophosphate; Water

References:
PMID 16678169, PMID 21173190, PMID 22409430, PMID 18238778, PMID 16460752, PMID 24549054, PMID 7772607, PMID 14702039, PMID 17974005